Cardiolipin Biosynthesis CL(22:5(4Z,7Z,10Z,13Z,16Z)/20:3(11Z,14Z,17Z)/16:0/16:0) (SMP0334333)

Organism: Mus musculus
Category: Metabolite Pathway / Metabolic

Description
Cardiolipin (CL) is an important component of the inner mitochondrial membrane where it constitutes about 20% of the total lipid composition. It is essential for the optimal function of numerous enzymes that are involved in mitochondrial energy metabolism (Wikipedia). Cardiolipin biosynthesis occurs mainly in the mitochondria, but there also exists an alternative synthesis route for CDP-diacylglycerol that takes place in the endoplasmic reticulum. This second route may supplement this pathway. All membrane-localized enzymes are coloured dark green in the image. First, dihydroxyacetone phosphate (or glycerone phosphate) from glycolysis is used by the cytosolic enzyme glycerol-3-phosphate dehydrogenase [NAD(+)] to synthesize sn-glycerol 3-phosphate. Second, the mitochondrial outer membrane enzyme glycerol-3-phosphate acyltransferase esterifies an acyl-group to the sn-1 position of sn-glycerol 3-phosphate to form 1-acyl-sn-glycerol 3-phosphate (lysophosphatidic acid or LPA). Third, the enzyme 1-acyl-sn-glycerol-3-phosphate acyltransferase converts LPA into phosphatidic acid (PA or 1,2-diacyl-sn-glycerol 3-phosphate) by esterifying an acyl-group to the sn-2 position of the glycerol backbone. PA is then transferred to the inner mitochondrial membrane to continue cardiolipin synthesis. Fourth, magnesium-dependent phosphatidate cytidylyltransferase catalyzes the conversion of PA into CDP-diacylglycerol. Fifth, CDP-diacylglycerol--glycerol-3-phosphate 3-phosphatidyltransferase synthesizes phosphatidylglycerophosphate (PGP). Sixth, phosphatidylglycerophosphatase and protein-tyrosine phosphatase dephosphorylates PGP to form phosphatidylglycerol (PG). Last, cardiolipin synthase catalyzes the synthesis of cardiolipin by transferring a phosphatidyl group from a second CDP-diacylglycerol to PG. It requires a divalent metal cation cofactor.

Reactions among these elements
1. Dihydroxyacetone phosphate + NADH => Glycerol 3-phosphate + NAD; catalyst: Glycerol-3-phosphate dehydrogenase [NAD(+)], cytoplasmic (Gpd1)
2. Osbondoyl-CoA + Glycerol 3-phosphate => Coenzyme A + LysoPA(22:5(4Z,7Z,10Z,13Z,16Z)/0:0); catalyst: Glycerol-3-phosphate acyltransferase (Gpam)

Proteins
Glycerol-3-phosphate dehydrogenase [NAD(+)], cytoplasmic (Gpd1, P13707); Glycerol-3-phosphate dehydrogenase [NAD(+)], cytoplasmic (Gpd1, Q5DTS5); 1-Acyl-sn-glycerol-3-phosphate acyltransferase epsilon (Agpat5, Q9D1E8); 1-acyl-sn-glycerol-3-phosphate acyltransferase epsilon (Agpat5, Q8CGN6); Phosphatidate cytidylyltransferase 2 (Cds2, Q99L43); Phosphatidate cytidylyltransferase 2 (Cds2, Q6NSU1); CDP-diacylglycerol--glycerol-3-phosphate 3-phosphatidyltransferase, mitochondrial (Pgs1, Q8BHF7); CDP-diacylglycerol--glycerol-3-phosphate 3-phosphatidyltransferase, mitochondrial (Pgs1, Q8R4R7); Phosphatidylglycerophosphatase and protein-tyrosine phosphatase 1 (Ptpmt1, Q66GT5); Phosphatidylglycerophosphatase and protein-tyrosine phosphatase 1 (Ptpmt1, Q9D622); Glycerol-3-phosphate acyltransferase; Cardiolipin synthase

Genes in the diagram
Gpam, Crls1

Metabolites
CDP-DG(16:0/16:0); Coenzyme A; Cytidine monophosphate; Cytidine triphosphate; Dihydroxyacetone phosphate; Eicosatrienoyl-CoA; Glycerol 3-phosphate; Hydrogen Ion; LysoPA(22:5(4Z,7Z,10Z,13Z,16Z)/0:0); NAD; NADH; Osbondoyl-CoA; PG(16:0/16:0); Phosphate; Pyrophosphate; Water

References
PMID 3027100, PMID 3755721, PMID 3015943, PMID 1721057, PMID 16682971, PMID 16141072